Taurine and hypotaurine metabolism in Mediterraneibacter faecis
Subsystem of 592978.41 (emmamglass/ProbioticsAndWomensHealth), a genome-scale metabolic model of Mediterraneibacter faecis. It holds 3 reactions and 5 genes.
The model file names no subsystems; reactions are grouped by the subsystem or pathway that their identifiers have in BiGG, VMH, KEGG or MetaCyc, so a group may be only a fragment of its pathway.
Gene identifiers with a prefix, such as rtg:NCTC13098_06494, appear to be sequence matches in KEGG and can belong to other species.

1. Acetyl-Coa:Phosphate Acetyltransferase, EC 2.3.1.8
   Phosphate + Acetyl-CoA <=> Acetylphosphate + CoA  (cytosol)
   Genes: rtg:NCTC13098_06494 or rto:RTO_17670 or rgn:RGna_15075

2. Acetate Kinase (Ec:2.7.2.1), EC 2.7.2.15
   ATP + Acetate <=> ADP + Acetylphosphate  (cytosol)
   Genes: rto:RTO_17680

3. (5-L-Glutamyl)-Peptide:Taurine 5-Glutamyltransferase, EC 2.3.2.2
   Taurine + (5-L-Glutamyl)-peptide <=> 5-Glutamyl-taurine + Peptide  (cytosol)
   Genes: hpaz:K756_11830

Genes: rtg:NCTC13098_06494, rto:RTO_17670, rgn:RGna_15075, rto:RTO_17680, hpaz:K756_11830